AGORA2 Enterococcus faecium EnGen0308: Glyoxylate and dicarboxylate metabolism
Organism: Enterococcus faecium EnGen0308
4 reactions and 5 genes.

1. Formamide hydro-lyase (FORAHL)
   Formamide <-> hydrogen cyanide + H2O  (cytosol)
   Genes: UK5_RS04875

2. Glycoaldehyde:CO2 ligase (GCALDL), EC 4.1.1.40
   CO2 + glycolaldehyde -> H+ + 3-hydroxypyruvate  (cytosol)
   Genes: WP_002296337.1 or UK5_RS09870
   MetaNetX MNXR3013

3. tartronate semialdehyde reductase irreversible (TRSAR)
   2-Hydroxy-3-oxopropanoate + H+ + NADH -> D-glycerate + NAD+  (cytosol)
   Genes: (E6A31_RS04250 or UK5_RS04195) or (UK5_RS04195 or E6A31_RS04250)

4. tartronate semialdehyde reductase, NADP (TRSARry), EC 1.1.1.60
   2-Hydroxy-3-oxopropanoate + H+ + NADPH <-> D-glycerate + NADP+  (cytosol)
   Genes: (UK5_RS04195 or E6A31_RS04250) or (E6A31_RS04250 or UK5_RS04195)
   MetaNetX MNXR6034